A KEGG organism pathway
Organism: Wolbachia endosymbiont of Anopheles demeilloni (Prokaryotes > Bacteria > Alphaproteobacteria > Wolbachia)
Genes are placed on KEGG's reference pathway by orthology. The organism may not use every step.

Interactions and regulation (reference wiring, genes placed by orthology)
- Key: -> activation, -| inhibition, => induced expression, =| repressed expression, --- binding, -+- dissociation, ..> indirect effect, -/- lost interaction, ... state change.
- dnaA => JSQ73_001200 [dnaB]

Genes
- lon (JSQ73_003220): endopeptidase La [K01338; EC 3.4.21.53]
- clpP (JSQ73_003210): ATP-dependent Clp endopeptidase proteolytic subunit ClpP [K01358; EC 3.4.21.92]
- dnaA (JSQ73_000025): chromosomal replication initiator protein DnaA [K02313]
- JSQ73_001200: replicative DNA helicase [K02314; EC 5.6.2.3]
- JSQ73_000905: PleD family two-component system response regulator [K02488; EC 2.7.7.65]
- JSQ73_004580: UDP-N-acetylglucosamine--N-acetylmuramyl-(pentapeptide) pyrophosphoryl-undecaprenol N-acetylglucosamine transferase [K02563; EC 2.4.1.227]
- ftsZ (JSQ73_003070): cell division protein FtsZ [K03531]
- clpX (JSQ73_003215): ATP-dependent Clp protease ATP-binding subunit ClpX [K03544]
- JSQ73_002255: FtsQ-type POTRA domain-containing protein [K03589]
- ftsA (JSQ73_004460): cell division protein FtsA [K03590]
- rseP (JSQ73_004895): RIP metalloprotease RseP [K11749; EC 3.4.24.-]

The pathway described above: Cell cycle - Caulobacter - Wolbachia endosymbiont of Anopheles demeilloni
KEGG pathway wep04112
Class: Cellular Processes > Cell growth and death
